2,5-xylenol and 3,5-xylenol degradation in Citrobacter portucalensis
Subsystem of Citrobacter_portucalensis_Metacyc (JunGeng/Microbiota-D3), a genome-scale metabolic model of Citrobacter portucalensis. It holds 4 reactions and 2 genes.

1. 3-hydroxy-5-methylbenzoate 6-hydroxylase, EC 1.14.13.24
   3-hydroxy-5-methyl-benzoate + NADH + oxygen + H+ => 3-methylgentisate + NAD+ + H2O  (system)
   Genes: WP_079934533.1
   Evidence: PMID 4330964

2. 3-methylgentisate 1,2-dioxygenase, EC 1.13.11.4
   3-methylgentisate + oxygen => (2E)-2-methyl-4,6-dioxohept-2-enedioate + H+  (system)
   Genes: WP_048234914.1
   Evidence: PMID 5124802

3. 3-hydroxy-4-methylbenzoate 6-hydroxylase, EC 1.14.13.24
   3-hydroxy-4-methyl-benzoate + NADH + oxygen + H+ => 4-methylgentisate + NAD+ + H2O  (system)
   Genes: WP_079934533.1
   Evidence: PMID 4330964

4. 4-methylgentisate 1,2-dioxygenase, EC 1.13.11.4
   4-methylgentisate + oxygen => (2E)-3-methyl-4,6-dioxohept-2-enedioate + H+  (system)
   Genes: WP_048234914.1
   Evidence: PMID 5124802